reduced_model_S35 (LewisLabUCSD/iCHO3K): FATTY ACID METABOLISM (part 9 of 9)
Organism: an organism or community that the file does not name
1377 reactions and 131 genes.

1234. Enoyl Coenzyme A Hydratase (HMR_3408)
   8 h2o + 8 coenzyme a + 8 nicotinamide adenine dinucleotide + 7 flavin adenine dinucleotide oxidized + (7Z)-octadecenoyl-CoA => 9 acetyl-coa + 8 proton + 8 nicotinamide adenine dinucleotide - reduced + 7 flavin adenine dinucleotide reduced  (mitochondrion)
   Genes: Hsd17b10 or Acadvl or Acadl or Acadm or Echs1 or Hadhb or Acaa2 or Acad9

1235. Enoyl Coenzyme A Hydratase (HMR_3411)
   9 h2o + 9 coenzyme a + 9 nicotinamide adenine dinucleotide + 8 flavin adenine dinucleotide oxidized + 9z-eicosenoyl coenzyme a => 10 acetyl-coa + 9 proton + 9 nicotinamide adenine dinucleotide - reduced + 8 flavin adenine dinucleotide reduced  (mitochondrion)
   Genes: Hsd17b10 or Acadvl or Acadl or Acadm or Echs1 or Hadhb or Acaa2 or Acad9

1236. Enoyl Coenzyme A Hydratase (HMR_3413)
   9 h2o + 9 coenzyme a + 9 nicotinamide adenine dinucleotide + 7 flavin adenine dinucleotide oxidized + 8z,11z-eicosadienoyl coenzyme a => 10 acetyl-coa + 9 proton + 9 nicotinamide adenine dinucleotide - reduced + 7 flavin adenine dinucleotide reduced  (mitochondrion)
   Genes: Hsd17b10 or Acadvl or Acadl or Acadm or Echs1 or Hadhb or Acaa2 or Acad9

1237. Enoyl Coenzyme A Hydratase (HMR_3414)
   9 h2o + 9 coenzyme a + 9 nicotinamide adenine dinucleotide + 6 flavin adenine dinucleotide oxidized + 5z,8z,11z-eicosatrienoyl coenzyme a => 10 acetyl-coa + 9 proton + 9 nicotinamide adenine dinucleotide - reduced + 6 flavin adenine dinucleotide reduced  (mitochondrion)
   Genes: Hsd17b10 or Acadvl or Acadl or Acadm or Echs1 or Hadhb or Acaa2 or Acad9

1238. Enoyl Coenzyme A Hydratase (HMR_3416)
   10 h2o + 10 coenzyme a + 10 nicotinamide adenine dinucleotide + 9 flavin adenine dinucleotide oxidized + 11z-docosenoyl coenzyme a => 11 acetyl-coa + 10 proton + 10 nicotinamide adenine dinucleotide - reduced + 9 flavin adenine dinucleotide reduced  (mitochondrion)
   Genes: Hsd17b10 or Acadvl or Acadl or Acadm or Echs1 or Hadhb or Acaa2 or Acad9

1239. Enoyl Coenzyme A Hydratase (HMR_3423)
   9 h2o + 9 coenzyme a + 9 nicotinamide adenine dinucleotide + 7 flavin adenine dinucleotide oxidized + (11z,14z)-icosadienoyl coenzyme a => 10 acetyl-coa + 9 proton + 9 nicotinamide adenine dinucleotide - reduced + 7 flavin adenine dinucleotide reduced  (mitochondrion)
   Genes: Hsd17b10 or Acadvl or Acadl or Acadm or Echs1 or Hadhb or Acaa2 or Acad9

1240. Enoyl Coenzyme A Hydratase (HMR_3424)
   10 h2o + 10 coenzyme a + 10 nicotinamide adenine dinucleotide + 8 flavin adenine dinucleotide oxidized + 13z,16z-docosadienoyl coenzyme a => 11 acetyl-coa + 10 proton + 10 nicotinamide adenine dinucleotide - reduced + 8 flavin adenine dinucleotide reduced  (mitochondrion)
   Genes: Hsd17b10 or Acadvl or Acadl or Acadm or Echs1 or Hadhb or Acaa2 or Acad9

1241. Enoyl Coenzyme A Hydratase (HMR_3425)
   10 h2o + 10 coenzyme a + 10 nicotinamide adenine dinucleotide + 7 flavin adenine dinucleotide oxidized + 10z,13z,16z-docosatrienoyl coenzyme a => 11 acetyl-coa + 10 proton + 10 nicotinamide adenine dinucleotide - reduced + 7 flavin adenine dinucleotide reduced  (mitochondrion)
   Genes: Hsd17b10 or Acadvl or Acadl or Acadm or Echs1 or Hadhb or Acaa2 or Acad9

1242. Enoyl Coenzyme A Hydratase (HMR_3431)
   9 h2o + 9 coenzyme a + 9 nicotinamide adenine dinucleotide + 6 flavin adenine dinucleotide oxidized + 11z,14z,17z-eicosatrienoyl coenzyme a => 10 acetyl-coa + 9 proton + 9 nicotinamide adenine dinucleotide - reduced + 6 flavin adenine dinucleotide reduced  (mitochondrion)
   Genes: Hsd17b10 or Acadvl or Acadl or Acadm or Echs1 or Hadhb or Acaa2 or Acad9

1243. Enoyl Coenzyme A Hydratase (HMR_3432)
   10 h2o + 10 coenzyme a + 10 nicotinamide adenine dinucleotide + 7 flavin adenine dinucleotide oxidized + 13z,16z,19z-docosatrienoyl coenzyme a => 11 acetyl-coa + 10 proton + 10 nicotinamide adenine dinucleotide - reduced + 7 flavin adenine dinucleotide reduced  (mitochondrion)
   Genes: Hsd17b10 or Acadvl or Acadl or Acadm or Echs1 or Hadhb or Acaa2 or Acad9

1244. Enoyl Coenzyme A Hydratase (HMR_3433)
   10 h2o + 10 coenzyme a + 10 nicotinamide adenine dinucleotide + 6 flavin adenine dinucleotide oxidized + 10z,13z,16z,19z-docosatetraenoyl coenzyme a => 11 acetyl-coa + 10 proton + 10 nicotinamide adenine dinucleotide - reduced + 6 flavin adenine dinucleotide reduced  (mitochondrion)
   Genes: Hsd17b10 or Acadvl or Acadl or Acadm or Echs1 or Hadhb or Acaa2 or Acad9

1245. lipase, extracellular (LPS2e)
   h2o + Diacylglycerol => proton + rtotal c + monoacylglycerol 2  (extracellular space)
   Genes: Lipe

1246. Acylglycerol Lipase, extracellular (LPS3e)
   h2o + monoacylglycerol 2 => proton + glycerol + r total 2 position  (extracellular space)
   Genes: Lipe

1247. EC:6.2.1.3 (OCDCEAOCDE9ECOA_r)
   coenzyme a + atp c10h12n5o13p3 + octadecenoate (n-c18:1) => amp c10h12n5o7p + diphosphate + 9-octadecenoyl-coa; cis-9-octadecenoyl-coa  (endoplasmic reticulum)
   Genes: LOC100773414 or Slc27a6 or Slc27a3 or Slc27a4 or Acsl1 or Slc27a2 or Acsl3

1248. fatty-acyl-CoA elongase (n-C20:1CoA) (FAE201)
   proton + 9-octadecenoyl-coa; cis-9-octadecenoyl-coa + malonyl-coa => co2 + coenzyme a + (11Z)-3-oxoicosa-11-enoyl-CoA  (endoplasmic reticulum)
   Genes: Elovl5 or LOC100763438

1249. Hydroxysteroid 17-Beta Dehydrogenase 2 (n-C20:1CoA) (RE3227R)
   proton + nicotinamide adenine dinucleotide phosphate - reduced + (11Z)-3-oxoicosa-11-enoyl-CoA <=> nicotinamide adenine dinucleotide phosphate + 3(s)-hydroxy-11-cis-eicosenoyl-coa  (endoplasmic reticulum)

1250. Hydroxy-Acyl-CoA Dehydrogenase (n-C20:1CoA) (RE3228R)
   3(s)-hydroxy-11-cis-eicosenoyl-coa <=> h2o + trans,cis-2,11-eicosadienoyl-coa  (endoplasmic reticulum)
   Genes: Ehhadh

1251. Trans-2,3-Enoyl-CoA Reductase (n-C20:1CoA) (TECR201)
   proton + nicotinamide adenine dinucleotide phosphate - reduced + trans,cis-2,11-eicosadienoyl-coa <=> nicotinamide adenine dinucleotide phosphate + cis-13-eicosenoyl-coa  (endoplasmic reticulum)
   Genes: Tecr or Tecrl

1252. fatty-acyl-CoA elongase (n-C22:1CoA) (FAE221)
   proton + malonyl-coa + cis-13-eicosenoyl-coa => co2 + coenzyme a + 3-oxo-13cis-docosenoyl-coa  (endoplasmic reticulum)
   Genes: Elovl1 or Elovl7 or Elovl5 or Elovl4 or Elovl3 or Elovl2 or LOC100763438

1253. transport into the mitochondria from cytosol (carnitine) (PCRNtm)
   propionyl-carnitine [cytosol] => propionyl-carnitine [mitochondrion]
   Genes: Slc25a20

1254. carnitine O-aceyltransferase, mitochondrial (CSNAT2m)
   coenzyme a + propionyl-carnitine => propanoyl-coa + l-carnitine  (mitochondrion)
   Genes: Crat

1255. Phytanoyl-CoA dioxygenase, peroxisomal (PHYHx), EC 1.14.11.18
   o2 + 2-oxoglutarate + phytanoyl-coa(4-) => co2 + succinate + 2-hydroxyphytanoyl-coa  (peroxisome)
   Genes: Phyh

1256. 2-Hydroxyphytanoyl Coenzyme A Lyase (HPCLx), EC 4.1.2
   2-hydroxyphytanoyl-coa => formyl-coa(4-) + pristanal c  (peroxisome)
   Genes: Hacl1

1257. aldehyde dehydrogenase (pristanal, NAD) (RE3076X)
   h2o + nicotinamide adenine dinucleotide + pristanal c <=> 2 proton + nicotinamide adenine dinucleotide - reduced + pristanic acid  (peroxisome)

1258. RE0578 (RE0578M)
   h2o + docosanoyl coenzyme a <=> coenzyme a + proton + behenate, docosanoate  (mitochondrion)
   Genes: LOC100772859 or Acot7

1259. Alpha-Methylacyl Coenzyme A Racemase (RE2624M)
   25(s)-trihydroxycoprostanoyl coenzyme a <=> (25r)-3alpha,7alpha,12alpha-trihydroxy-5beta-cholestan-26-oyl coenzyme a  (mitochondrion)
   Genes: LOC100758278

1260. Alpha-Methylacyl Coenzyme A Racemase (RE2624X)
   25(s)-trihydroxycoprostanoyl coenzyme a <=> 3alpha,7alpha,12alpha-trihydroxy-5beta-cholestanoyl-coa  (peroxisome)
   Genes: LOC100758278

1261. 3-hydroxyacyl-CoA dehydratase (n-6,C20:3) (RE2986X)
   h2o + (2E,8Z,11Z,14Z)-icosatetraenoyl-CoA(4-) <=> 3(s)-hydroxy-dihomo-gama-linolenoyl coenzyme a  (peroxisome)
   Genes: Ehhadh

1262. 3-hydroxyacyl-CoA dehydrogenase (n-6,C20:3) (RE2987X)
   nicotinamide adenine dinucleotide + 3(s)-hydroxy-dihomo-gama-linolenoyl coenzyme a => proton + nicotinamide adenine dinucleotide - reduced + 3-oxo-dihomo-gama-linolenoyl-coa  (peroxisome)
   Genes: Hsd17b4 or Ehhadh

1263. acetyl-CoA C-acyltransferase (n-6,C20:3) (RE2988X)
   coenzyme a + 3-oxo-dihomo-gama-linolenoyl-coa => acetyl-coa + gamma-linolenoyl-coa  (peroxisome)
   Genes: LOC100754813 or LOC100753943 or Scp2

1264. acyl-CoA oxidase (n-6,C18:3) (ACOAD183n6p)
   o2 + gamma-linolenoyl-coa => hydrogen peroxide + (2Z,6Z,9Z,12Z)-octadecatetraenoyl-CoA  (peroxisome)
   Genes: Acox1

1265. peroxisomal acyl-CoA thioesterase (C18:31) (ACOATE1831p)
   h2o + gamma-linolenoyl-coa => proton + coenzyme a + gamma-linolenate  (peroxisome)
   Genes: Them5 or LOC100773433

1266. fatty-acid--CoA ligase (n-C18:31) (FACOAL1831x)
   coenzyme a + atp c10h12n5o13p3 + gamma-linolenate => diphosphate + amp c10h12n5o7p + gamma-linolenoyl-coa  (peroxisome)
   Genes: Acsl1 or Acsl3 or Acsl4 or Acsl5 or Acsl6 or Acsbg1 or Acsbg2 or LOC100773414

1267. Enoyl Coenzyme A Hydratase (RE3004M)
   h2o + trans-2-cis-8-tetradecadienoyl coenzyme a <=> (3s)-3-hydroxy-cis-8-tetradecenoyl coenzyme a  (mitochondrion)
   Genes: Echs1 or Hadha or Ehhadh

1268. 3-Hydroxyacyl Coenzyme A Dehydrogenase (RE3005M)
   nicotinamide adenine dinucleotide + (3s)-3-hydroxy-cis-8-tetradecenoyl coenzyme a <=> proton + nicotinamide adenine dinucleotide - reduced + 3-oxo-cis-8-tetradecenoyl coenzyme a  (mitochondrion)
   Genes: Hadha or Ehhadh or Hadh or Hsd17b10 or Hadhb

1269. Long-Chain-Fatty-Acid- Coenzyme A Ligase (RE3114R)
   coenzyme a + atp c10h12n5o13p3 + alpha-linolenic acid, c18:3, n-3 <=> amp c10h12n5o7p + diphosphate + (9Z,12Z,15Z-Octadecatrienoyl) coenzyme A  (endoplasmic reticulum)
   Genes: Slc27a2 or Acsl3

1270. Acyl Coenzyme A Oxidase (RE3247M)
   o2 + 25(s)-trihydroxycoprostanoyl coenzyme a => hydrogen peroxide + 3alpha,7alpha,12alpha-trihydroxy-5beta-cholest-24-enoyl coenzyme a  (mitochondrion)
   Genes: Acox1

1271. Acyl Coenzyme A Oxidase (RE3247X)
   o2 + 25(s)-trihydroxycoprostanoyl coenzyme a => hydrogen peroxide + 3alpha,7alpha,12alpha-trihydroxy-5beta-cholest-24-enoyl-coa  (peroxisome)
   Genes: Acox3 or Acox1

1272. Palmitate:CoA ligase (AMP-forming) Fatty acid metabolism EC:6.2.1.3 (r0311)
   coenzyme a + atp c10h12n5o13p3 + hexadecanoate (n-c16:0) => amp c10h12n5o7p + diphosphate + palmitoyl-coa (n-c16:0coa)  (endoplasmic reticulum)
   Genes: Acsl4 or Acsl3 or Acsbg2 or Slc27a2 or Acsl1 or Acsl6 or Acsl5

1273. fatty-acyl-CoA elongase (n-C18:0CoA) (RE0580R), EC 2.3.1.199
   proton + palmitoyl-coa (n-c16:0coa) + malonyl-coa => co2 + coenzyme a + 3-oxooctadecanoyl-coa(4-)  (endoplasmic reticulum)
   Genes: Elovl1 or Elovl7 or Elovl3 or Elovl4

1274. Hydroxysteroid 17-Beta Dehydrogenase 2 (n-C18:0CoA) (RE0581R), EC 1.1.1.211, 1.1.1.330
   proton + nicotinamide adenine dinucleotide phosphate - reduced + 3-oxooctadecanoyl-coa(4-) <=> nicotinamide adenine dinucleotide phosphate + 3-hydroxyoctadecanoyl-coa(4-)  (endoplasmic reticulum)
   Genes: Hsd17b2 or Hsd17b12

1275. Hydroxy-Acyl-CoA Dehydrogenase (n-C18:0CoA) (HACD180)
   3-hydroxyoctadecanoyl-coa(4-) <=> h2o + trans-octadec-2-enoyl-coa  (endoplasmic reticulum)
   Genes: Hacd2 or Hacd1

1276. Octanoyl-CoA:L-carnitine O-octanoyltransferase EC:2.3.1.137 (r0636)
   coenzyme a + octanoyl carnitine => l-carnitine + octanoyl-coa (n-c8:0coa)  (mitochondrion)
   Genes: Crat or Cpt2

1277. (5-Glutamyl)-peptide:amino-acid 5-glutamyltransferase Arachidonic acid metabolism EC:2.3.2.2 (r0641), EC 3.4.19.14
   h2o + leukotriene c4 er <=> l-glutamate(1-) + leukotriene d4 er  (cytosol)
   Genes: Ggt5 or Ggt1

1278. 3-hydroxyacyl-CoA dehydrogenase (n-C10:0) (r0726)
   nicotinamide adenine dinucleotide + (s)-3-hydroxydecanoyl-coa => proton + nicotinamide adenine dinucleotide - reduced + 3-oxodecanoyl-coa  (mitochondrion)
   Genes: Hadha or Ehhadh or Hadh or Hsd17b10 or Hadhb

1279. acetyl-CoA C-acyltransferase (n-C10:0) (ACACT100m)
   coenzyme a + 3-oxodecanoyl-coa => acetyl-coa + octanoyl-coa (n-c8:0coa)  (mitochondrion)
   Genes: Acaa2 or Hadhb or Scp2

1280. EC:6.2.1.3 (r1251)
   coenzyme a + atp c10h12n5o13p3 + hexadecenoate (n-c16:1) => amp c10h12n5o7p + diphosphate + trans-hexadec-2-enoyl-coa  (endoplasmic reticulum)
   Genes: Acsl4 or Acsl3 or Acsbg2 or Slc27a2 or Acsl1 or Acsl6 or Acsl5

1281. Long-Chain-Fatty-Acid---Coa Ligase (r1253)
   8 proton + coenzyme a + stearidonic acid c18:4, n-3 + atp c10h12n5o13p3 => amp c10h12n5o7p + diphosphate + stearoyl-coa (n-c18:0coa)  (endoplasmic reticulum)
   Genes: Slc27a1 or Slc27a4 or Acsl4 or Acsl3 or Acsbg2 or Slc27a2 or Acsl1 or Acsl6 or Acsl5 or Acsbg1 or Slc27a3

1282. EC:6.2.1.3 (r1255)
   coenzyme a + atp c10h12n5o13p3 + octadecenoate (n-c18:1) => amp c10h12n5o7p + diphosphate + octadecenoyl-coa (n-c18:1coa)  (endoplasmic reticulum)
   Genes: Acsl4 or Acsl3 or Acsbg2 or Slc27a2 or Acsl1 or Acsl6 or Acsl5

1283. RE3224 (RE3224R)
   proton + octadecenoyl-coa (n-c18:1coa) + malonyl-coa => co2 + coenzyme a + (11Z)-3-oxoicosa-11-enoyl-CoA  (endoplasmic reticulum)
   Genes: LOC100763438 or Elovl5

1284. EC:6.2.1.3 (r1257)
   coenzyme a + atp c10h12n5o13p3 + Linoleic Acid => amp c10h12n5o7p + diphosphate + linoleic coenzyme a  (endoplasmic reticulum)
   Genes: Acsl4 or Acsl3 or Acsbg2 or Slc27a2 or Acsl1 or Acsl6 or Acsl5

1285. RE3161R
   proton + linoleic coenzyme a + malonyl-coa => co2 + coenzyme a + 3-oxoeicosa-cis,cis-11,14-dienoyl coenzyme a  (endoplasmic reticulum)
   Genes: Elovl1 or Elovl2 or Elovl3 or Elovl4 or Elovl5 or LOC100763438 or Elovl7

1286. RE3162R
   proton + nicotinamide adenine dinucleotide phosphate - reduced + 3-oxoeicosa-cis,cis-11,14-dienoyl coenzyme a <=> nicotinamide adenine dinucleotide phosphate + (3s)-hydroxy-eicosa-cis,cis-11,14-dienoyl coenzyme a  (endoplasmic reticulum)
   Genes: Tecr

1287. RE3163R
   (3s)-hydroxy-eicosa-cis,cis-11,14-dienoyl coenzyme a <=> h2o + trans,cis,cis-2,11,14-eicosatrienoyl coenzyme a  (endoplasmic reticulum)
   Genes: Ehhadh

1288. linoleoyl-CoA:L-carnitine O-linoleoyltransferase (r0438)
   l-carnitine + linoleic coenzyme a <=> coenzyme a + linoleyl carnitine  (endoplasmic reticulum)
   Genes: Cpt1a and Cpt2

1289. EC:6.2.1.3 (r1259)
   coenzyme a + atp c10h12n5o13p3 + alpha-linolenic acid, c18:3, n-3 => amp c10h12n5o7p + diphosphate + gamma-linolenoyl-coa  (endoplasmic reticulum)
   Genes: Acsl4 or Acsl3 or Acsbg2 or Slc27a2 or Acsl1 or Acsl6 or Acsl5

1290. fatty-acyl-CoA elongase (n-C20:31CoA) (FAE2031)
   proton + gamma-linolenoyl-coa + malonyl-coa => co2 + coenzyme a + 3-oxo-dihomo-gama-linolenoyl-coa  (endoplasmic reticulum)
   Genes: Elovl7 or Elovl5

1291. Hydroxysteroid 17-Beta Dehydrogenase 2 (n-C20:31CoA) (HSD2031)
   proton + nicotinamide adenine dinucleotide phosphate - reduced + 3-oxo-dihomo-gama-linolenoyl-coa <=> nicotinamide adenine dinucleotide phosphate + 3(s)-hydroxy-dihomo-gama-linolenoyl coenzyme a  (endoplasmic reticulum)
   Genes: Hsd17b12

1292. Hydroxy-Acyl-CoA Dehydrogenase (n-C20:31CoA) (HACD2031)
   3(s)-hydroxy-dihomo-gama-linolenoyl coenzyme a <=> h2o + (2E,8Z,11Z,14Z)-icosatetraenoyl-CoA(4-)  (endoplasmic reticulum)
   Genes: Hacd3 or Hacd2 or Hacd1 or Hacd4

1293. EC:6.2.1.3 (r1260)
   coenzyme a + atp c10h12n5o13p3 + gamma-linolenic acid => amp c10h12n5o7p + diphosphate + gamma-linolenoyl-coa  (endoplasmic reticulum)
   Genes: Acsl4 or Acsl3 or Acsbg2 or Slc27a2 or Acsl1 or Acsl6 or Acsl5

1294. EC:6.2.1.3 (r1262), EC 6.2.1.15
   coenzyme a + atp c10h12n5o13p3 + arachidonic acid => amp c10h12n5o7p + diphosphate + c20:4-coa  (endoplasmic reticulum)
   Genes: Acsl4 or Acsl3 or Acsbg2 or Slc27a2 or Acsl1 or Acsl6 or Acsl5

1295. EC:6.2.1.3 (r1487)
   coenzyme a + atp c10h12n5o13p3 + hexadecenoate (n-c16:1) => amp c10h12n5o7p + diphosphate + hexadec-2-enoyl-CoA  (endoplasmic reticulum)
   Genes: Acsl4 or Acsl3 or Acsbg2 or Slc27a2 or Acsl1 or Acsl6 or Acsl5

1296. fatty-acyl-CoA elongase (n-C18:1CoA) (RE3241R)
   proton + hexadec-2-enoyl-CoA + malonyl-coa => co2 + coenzyme a + 3-oxo-(9Z)-octadecenoyl-CoA  (endoplasmic reticulum)
   Genes: LOC100763438 or Elovl5

1297. Hydroxysteroid 17-Beta Dehydrogenase 2 (n-C18:1CoA) (RE3242R)
   proton + nicotinamide adenine dinucleotide phosphate - reduced + 3-oxo-(9Z)-octadecenoyl-CoA <=> nicotinamide adenine dinucleotide phosphate + (S)-3-hyroxy-(9Z)-octadecenoyl-CoA  (endoplasmic reticulum)

1298. Hydroxy-Acyl-CoA Dehydrogenase (n-C18:1CoA) (RE3243R)
   (S)-3-hyroxy-(9Z)-octadecenoyl-CoA <=> h2o + (2E,9Z)-octadecadienoyl-CoA(4-)  (endoplasmic reticulum)
   Genes: Ehhadh

1299. Malonoyl-CoA:L-carnitine O-malonoyltransferase (r0430)
   proton + l-carnitine + malonyl-coa <=> coenzyme a + Malonylcarnitine  (endoplasmic reticulum)
   Genes: Cpt1a or Cpt2

1300. Malonoyl-CoA:L-carnitine O-malonoyltransferase (r0432)
   coenzyme a + Malonylcarnitine => proton + l-carnitine + malonyl coa c24h33n7o19p3s  (mitochondrion)
   Genes: Crat or Cpt2

1301. Malonyl-CoA Decarboxylase, mitochondrial (MCDm), EC 4.1.1.9
   proton + malonyl coa c24h33n7o19p3s => acetyl-coa + co2  (mitochondrion)
   Genes: Mlycd

1302. Malonoyl-CoA:L-carnitine O-malonoyltransferase (r0433)
   coenzyme a + Malonylcarnitine => proton + l-carnitine + malonyl coa c24h33n7o19p3s  (peroxisome)
   Genes: Crat or Crot

1303. carnitine dimethyl nonanoyl transferase, revsible, peroxisomal (CSNAT2x)
   l-carnitine + 4,8 dimethylnonanoyl-coa <=> coenzyme a + 4,8 dimethylnonanoyl carnitine  (peroxisome)
   Genes: Crat or Crot

1304. carnitine O-aceyltransferase, peroxisomal (CSNAT3x)
   l-carnitine + propanoyl-coa <=> coenzyme a + propionyl-carnitine  (peroxisome)
   Genes: Crat

1305. linoleoyl-CoA:L-carnitine O-linoleoyltransferase (r0440)
   l-carnitine + linoleic coenzyme a => coenzyme a + linoleyl carnitine  (peroxisome)
   Genes: Cpt1a and Cpt2

1306. Malonyl-CoA Decarboxylase peroxisomal (MCDp), EC 4.1.1.9
   proton + malonyl coa c24h33n7o19p3s => acetyl-coa + co2  (peroxisome)
   Genes: Mlycd

1307. mitochondrial acyl-CoA thioesterase (C18:4) (GLUTCOAm)
   h2o + glutaryl coenzyme a => coenzyme a + proton + glutarate  (mitochondrion)
   Genes: Acot9 or Acot13 or Them4

1308. 3-hydroxyacyl-CoA dehydratase (pristanoyl-CoA) (3HADPRISTp)
   h2o + trans-2,3-dehydropristanoyl coenzyme a <=> 3(r)-hydroxy-pristanoyl-coa  (peroxisome)
   Genes: Hsd17b4 or Ehhadh

1309. 3-hydroxyacyl-CoA dehydrogenase (pristanoyl-CoA) (3HDHPRISTp)
   nicotinamide adenine dinucleotide + 3(r)-hydroxy-pristanoyl-coa => proton + nicotinamide adenine dinucleotide - reduced + 3-ketopristanoyl-coa  (peroxisome)
   Genes: Hsd17b4 or Ehhadh

1310. propanoyl-CoA C-acyltransferase (pristanoyl-CoA) (PCACTPRISTp)
   coenzyme a + 3-ketopristanoyl-coa => propanoyl-coa + 4,8,12-Trimethyltridecanoyl-CoA  (peroxisome)
   Genes: Scp2 or Scp2d1

1311. Propionyl Coenzyme A C2-Trimethyltridecanoyltransferase (RE3090X)
   coenzyme a + 3-oxo-(2s,6r,10r)-trimethyl-hendecanoyl-coa <=> 4,8 dimethylnonanoyl-coa + propanoyl-coa  (peroxisome)
   Genes: Scp2

1312. alpha-Methylacyl-CoA racemase (trimethyltridecanoyl-CoA) (AMACRTMTDp)
   4,8,12-Trimethyltridecanoyl-CoA <=> (4s,8r,12r)-trimethyl tridecanoyl-coa  (peroxisome)
   Genes: LOC100758278

1313. acyl-CoA oxidase (trimethyltridecanoyl-CoA) (ACOADTMTDp)
   o2 + (4s,8r,12r)-trimethyl tridecanoyl-coa => hydrogen peroxide + (4r,8r,12r)-trimethyl-2e-tridecenoyl coenzyme a  (peroxisome)
   Genes: Acox3

1314. 3-hydroxyacyl-CoA dehydratase (trimethyltridecanoyl-CoA) (3HADTMTDp)
   h2o + (4r,8r,12r)-trimethyl-2e-tridecenoyl coenzyme a <=> 3(r)-hydroxy-(4r,8r,12r)-trimethyl-tridecanoyl coenzyme a  (peroxisome)
   Genes: Hsd17b4 or Ehhadh

1315. 3-hydroxyacyl-CoA dehydrogenase (trimethyltridecanoyl-CoA) (3HDHTMTDp)
   nicotinamide adenine dinucleotide + 3(r)-hydroxy-(4r,8r,12r)-trimethyl-tridecanoyl coenzyme a => proton + nicotinamide adenine dinucleotide - reduced + 3-oxo-(4r,8r,12r)-trimethyl-tridecanoyl coenzyme a  (peroxisome)
   Genes: Hsd17b4 or Ehhadh

1316. acetyl-CoA C-acyltransferase (trimethyltridecanoyl-CoA) (ACACTTMTDp)
   coenzyme a + 3-oxo-(4r,8r,12r)-trimethyl-tridecanoyl coenzyme a => acetyl-coa + (2r,6r,10r)-trimethyl-hendecanoyl coenzyme a  (peroxisome)
   Genes: LOC100754813 or LOC100753943

1317. alpha-Methylacyl-CoA racemase (trimethyl-tridecanoyl-CoA) (AMACRTMHDp)
   (2r,6r,10r)-trimethyl-hendecanoyl coenzyme a <=> (2s,6r,10r)-trimethyl-hendecanoyl coenzyme a  (peroxisome)
   Genes: LOC100758278

1318. acyl-CoA oxidase (trimethyl-tridecanoyl-CoA) (ACOADTMHDp)
   o2 + (2s,6r,10r)-trimethyl-hendecanoyl coenzyme a => hydrogen peroxide + (2s,6r,10r)-trimethyl-(2e)-hendecenoyl-coa  (peroxisome)
   Genes: Acox3

1319. 3-hydroxyacyl-CoA dehydratase (trimethyl-tridecanoyl-CoA) (3HADTMHDp)
   h2o + (2s,6r,10r)-trimethyl-(2e)-hendecenoyl-coa <=> 3(r)-hydroxy-(2s,6r,10)-trimethyl-hendecanoyl-coa  (peroxisome)
   Genes: Hsd17b4 or Ehhadh

1320. 3-hydroxyacyl-CoA dehydrogenase (trimethyl-tridecanoyl-CoA) (3HDHTMHDp)
   nicotinamide adenine dinucleotide + 3(r)-hydroxy-(2s,6r,10)-trimethyl-hendecanoyl-coa => proton + nicotinamide adenine dinucleotide - reduced + 3-oxo-(2s,6r,10r)-trimethyl-hendecanoyl-coa  (peroxisome)
   Genes: Hsd17b4 or Ehhadh

1321. propanoyl-CoA C-acyltransferase (trimethyltridecanoyl-CoA) (PCACTTMTDp)
   coenzyme a + 3-oxo-(2s,6r,10r)-trimethyl-hendecanoyl-coa => 4,8 dimethylnonanoyl-coa + propanoyl-coa  (peroxisome)
   Genes: Scp2 or Scp2d1

1322. 3-Hydroxyacyl Coenzyme A Dehydrogenase (RE3093X)
   nicotinamide adenine dinucleotide + 3(r)-hydroxy-(2s,6r,10)-trimethyl-hendecanoyl coenzyme a <=> proton + nicotinamide adenine dinucleotide - reduced + 3-oxo-(2s,6r,10r)-trimethyl-hendecanoyl-coa  (peroxisome)
   Genes: Hsd17b4 or Ehhadh

1323. Alpha-Methylacyl Coenzyme A Racemase (RE3083X)
   (2s,6r,10r)-trimethyl-hendecanoyl coenzyme a <=> (2r,6r,10r)-trimethyl-hendecanoyl coenzyme a  (peroxisome)
   Genes: LOC100758278

1324. Acyl Coenzyme A Oxidase (RE3089X)
   o2 + (2s,6r,10r)-trimethyl-hendecanoyl coenzyme a => hydrogen peroxide + (2s,6r,10r)-trimethyl-2e-hendecenoyl coenzyme a  (peroxisome)
   Genes: Acox3 or Acox1

1325. Enoyl Coenzyme A Hydratase (RE3092X)
   h2o + (2s,6r,10r)-trimethyl-2e-hendecenoyl coenzyme a <=> 3(r)-hydroxy-(2s,6r,10)-trimethyl-hendecanoyl coenzyme a  (peroxisome)
   Genes: Ehhadh

1326. 3-Hydroxyacyl Coenzyme A Dehydrogenase (RE3082X)
   nicotinamide adenine dinucleotide + 3(r)-hydroxy-pristanoyl-coa <=> proton + nicotinamide adenine dinucleotide - reduced + 3-oxopristanoyl coenzyme a  (peroxisome)
   Genes: Hsd17b4 or Ehhadh

1327. 4, 8, 12-Trimethyltridecanoyl Coenzyme A:Propanoyl Coenzyme A C2-4, 8, 12-Trimethyltridecanoyltransferase (HMR_3505)
   coenzyme a + 3-oxopristanoyl coenzyme a => propanoyl-coa + 4,8,12-Trimethyltridecanoyl-CoA  (peroxisome)
   Genes: LOC100754813 or Myo5b

1328. acyl-CoA oxidase (n-6,C16:2) (ACOAD162n6p)
   o2 + cis,cis-palmito-7,10-dienoyl coenzyme a => hydrogen peroxide + trans,cis,cis-2,7,10-hexadecatrienoyl-coa  (peroxisome)
   Genes: Acox1

1329. 3-hydroxyacyl-CoA dehydratase (n-6,C16:2) (RE1522X)
   h2o + trans,cis,cis-2,7,10-hexadecatrienoyl-coa <=> (3S)-3-Hydroxy-cis,cis-palmito-7,10-dienoyl-CoA  (peroxisome)
   Genes: Hsd17b4 or Ehhadh

1330. 3-hydroxyacyl-CoA dehydrogenase (n-6,C16:2) (RE1525X)
   nicotinamide adenine dinucleotide + (3S)-3-Hydroxy-cis,cis-palmito-7,10-dienoyl-CoA => proton + nicotinamide adenine dinucleotide - reduced + 3-oxo-(7Z,10Z)-hexadecadienoyl-CoA  (peroxisome)
   Genes: Hsd17b4 or Ehhadh

1331. acetyl-CoA C-acyltransferase (n-6,C16:2) (RE1532X)
   coenzyme a + 3-oxo-(7Z,10Z)-hexadecadienoyl-CoA => acetyl-coa + cis,cis-myristo-5,8-dienoyl coenzyme a  (peroxisome)
   Genes: LOC100754813 or LOC100753943

1332. acyl-CoA oxidase (n-6,C18:2) (ACOAD182n6p)
   o2 + linoleic coenzyme a => hydrogen peroxide + trans,cis,cis-2,9,12-octadecatrienoyl coenzyme a  (peroxisome)
   Genes: Acox1

1333. 3-hydroxyacyl-CoA dehydratase (n-6,C18:2) (RE1523X)
   h2o + trans,cis,cis-2,9,12-octadecatrienoyl coenzyme a <=> (3S)-3-Hydroxylinoleoyl-CoA  (peroxisome)
   Genes: Hsd17b4 or Ehhadh

1334. 3-hydroxyacyl-CoA dehydrogenase (n-6,C18:2) (RE0512X)
   nicotinamide adenine dinucleotide + (3S)-3-Hydroxylinoleoyl-CoA => proton + nicotinamide adenine dinucleotide - reduced + 3-oxolinoleoyl-coa; 3-oxo-(9z,12z)-9,12-octadecadienoyl coa  (peroxisome)
   Genes: Hsd17b4 or Ehhadh

1335. acetyl-CoA C-acyltransferase (n-6,C18:2) (RE1531X)
   coenzyme a + 3-oxolinoleoyl-coa; 3-oxo-(9z,12z)-9,12-octadecadienoyl coa => acetyl-coa + cis,cis-palmito-7,10-dienoyl coenzyme a  (peroxisome)
   Genes: LOC100754813 or LOC100753943

1336. peroxisomal acyl-CoA thioesterase (C18:13) (ACOATE1813p)
   h2o + linoleic coenzyme a => proton + coenzyme a + Linoleic Acid  (peroxisome)
   Genes: Them5 or LOC100773433

1337. fatty-acid--CoA ligase (n-C18:21) (FACOAL1821x)
   coenzyme a + atp c10h12n5o13p3 + Linoleic Acid => diphosphate + amp c10h12n5o7p + linoleic coenzyme a  (peroxisome)
   Genes: Acsl1 or Acsl3 or Acsl4 or Acsl5 or Acsl6 or Acsbg1 or Acsbg2 or LOC100773414

1338. peroxisomal acyl-CoA thioesterase (C18:32) (ACOATE1832p)
   h2o + (9Z,12Z,15Z-Octadecatrienoyl) coenzyme A => proton + coenzyme a + alpha-linolenate  (peroxisome)
   Genes: Them5 or LOC100773433

1339. fatty-acid--CoA ligase (n-C18:32) (FACOAL1832x)
   coenzyme a + atp c10h12n5o13p3 + alpha-linolenate => diphosphate + amp c10h12n5o7p + (9Z,12Z,15Z-Octadecatrienoyl) coenzyme A  (peroxisome)
   Genes: Acsl1 or Acsl3 or Acsl4 or Acsl5 or Acsl6 or Acsbg1 or Acsbg2 or LOC100773414

1340. peroxisomal acyl-CoA thioesterase (C20:31) (ACOATE2031p)
   h2o + dihomo-gamma-linolenyl coenzyme a => proton + coenzyme a + dihomo-gamma-linolenic acid (n-6)  (peroxisome)
   Genes: Them5 or LOC100773433

1341. fatty-acid--CoA ligase (n-C20:3) (FACOAL203x)
   coenzyme a + atp c10h12n5o13p3 + dihomo-gamma-linolenic acid (n-6) => diphosphate + amp c10h12n5o7p + dihomo-gamma-linolenyl coenzyme a  (peroxisome)
   Genes: Acsl1 or Acsl3 or Acsl4 or Acsl5 or Acsl6 or Acsbg2 or LOC100773414

1342. alpha-Methylacyl-CoA racemase (pristanoyl-CoA) (AMACRPRISTp)
   pristanoyl-coa; 2,6,10,14-tetramethylpentadecanoyl-coa <=> (2s)-pristanoyl coenzyme a  (peroxisome)
   Genes: LOC100758278

1343. Alpha-Methylacyl Coenzyme A Racemase (RE2759X)
   (2s)-pristanoyl coenzyme a <=> (2r)-pristanoyl coenzyme a  (peroxisome)
   Genes: LOC100758278

1344. Alpha-Methylacyl Coenzyme A Racemase (HMR_3491)
   (2r)-pristanoyl coenzyme a <=> pristanoyl-coa; 2,6,10,14-tetramethylpentadecanoyl-coa  (peroxisome)
   Genes: LOC100758278

1345. acyl-CoA oxidase (pristanoyl-CoA) (RE3086X)
   o2 + (2s)-pristanoyl coenzyme a => hydrogen peroxide + trans-2,3-dehydropristanoyl coenzyme a  (peroxisome)
   Genes: Acox3 or Acox1

1346. electron transfer flavoprotein (ETF)
   flavin adenine dinucleotide reduced + electron transfer flavoprotein oxidized => flavin adenine dinucleotide oxidized + electron transfer flavoprotein reduced  (mitochondrion)
   Genes: Etfa and Etfb

1347. Electron transfer flavoprotein-ubiquinone oxidoreductase (ETFQO)
   ubiquinone-10 + electron transfer flavoprotein reduced => ubiquinol-10 + electron transfer flavoprotein oxidized  (mitochondrion)
   Genes: Etfdh

1348. fatty-acid--CoA ligase (FACOAL1821), EC 6.2.1.3
   atp c10h12n5o13p3 + coenzyme a + Linoleic Acid => amp c10h12n5o7p + diphosphate + linoleic coenzyme a  (cytosol)
   Genes: Acsl1 or Acsl3 or Acsbg1 or Acsl4 or Acsl6 or LOC100772169 or Acsbg2 or Acsl5 or LOC100773414 or Slc27a3

1349. acyl-CoA thioesterase (C18:13) (HMR_0398)
   h2o + linoleic coenzyme a => proton + coenzyme a + Linoleic Acid  (cytosol)
   Genes: Acot7 or Acot11 or Acot13 or LOC100773433

1350. Linoleoyl Coenzyme A, Ferrocytochrome B5:Oxygen Oxidoreductase (6, 7 Cis-Dehydrogenating) (HMR_2368)
   proton + o2 + nicotinamide adenine dinucleotide phosphate - reduced + linoleic coenzyme a => 2 h2o + nicotinamide adenine dinucleotide phosphate + gamma-linolenoyl-coa  (cytosol)
   Genes: Fads2 or Fads1 or Fads3

1351. acyl-CoA thioesterase (C18:31) (HMR_0402)
   h2o + gamma-linolenoyl-coa => proton + coenzyme a + gamma-linolenic acid  (cytosol)
   Genes: Acot7 or Acot11 or Acot13 or LOC100773433

1352. fatty-acid--CoA ligase (FACOAL1831)
   atp c10h12n5o13p3 + coenzyme a + gamma-linolenic acid => amp c10h12n5o7p + diphosphate + gamma-linolenoyl-coa  (cytosol)
   Genes: Acsl1 or Acsl3 or Acsbg1 or Acsl4 or Acsl6 or LOC100772169 or Acsbg2 or Acsl5 or LOC100773414 or Slc27a3

1353. fatty-acid--CoA ligase (FACOAL203)
   atp c10h12n5o13p3 + coenzyme a + dihomo-gamma-linolenic acid (n-6) => amp c10h12n5o7p + diphosphate + dihomo-gamma-linolenyl coenzyme a  (cytosol)
   Genes: Acsl1 or Acsl3 or Acsl4 or Acsl5 or Acsl6 or Acsbg2 or LOC100773414

1354. acyl-CoA thioesterase (C20:31) (HMR_0406)
   h2o + dihomo-gamma-linolenyl coenzyme a => proton + coenzyme a + dihomo-gamma-linolenic acid (n-6)  (cytosol)
   Genes: Acot7 or Acot11 or Acot13 or LOC100773433

1355. HMR 2380 (HMR_2380)
   proton + o2 + nicotinamide adenine dinucleotide phosphate - reduced + dihomo-gamma-linolenyl coenzyme a => 2 h2o + nicotinamide adenine dinucleotide phosphate + c20:4-coa  (cytosol)
   Genes: Fads2 or Fads1 or Fads3

1356. acyl-CoA thioesterase (C20:4) (HMR_0410)
   h2o + c20:4-coa => proton + coenzyme a + arachidonic acid  (cytosol)
   Genes: Acot7 or Acot11 or Acot13 or LOC100773433

1357. fatty-acid--CoA ligase (FACOAL204), EC 6.2.1.15
   atp c10h12n5o13p3 + coenzyme a + arachidonic acid => amp c10h12n5o7p + diphosphate + c20:4-coa  (cytosol)
   Genes: Acsl1 or Acsl5 or Acsl6

1358. fatty-acid--CoA ligase (FACOAL2251)
   atp c10h12n5o13p3 + coenzyme a + docosa-4,7,10,13,16-pentaenoic acid (n-6) => amp c10h12n5o7p + diphosphate + docosa-4,7,10,13,16-pentaenoyl coenzyme a  (cytosol)
   Genes: Acsl1 or Acsl3 or Slc27a2 or Slc27a2 or Acsl4 or Acsl6 or LOC100772169 or Acsbg2 or Acsl5 or LOC100773414

1359. Palmitoyl Coenzyme A Hydrolase (HMR_0426)
   h2o + docosa-4,7,10,13,16-pentaenoyl coenzyme a => proton + coenzyme a + docosa-4,7,10,13,16-pentaenoic acid (n-6)  (cytosol)
   Genes: LOC100753222 or LOC100753824 or Acot7 or Baat or LOC100756541 or Them5 or Them4 or LOC100772859 or LOC100773433 or LOC118238884

1360. fatty-acid--CoA ligase (FACOAL226)
   atp c10h12n5o13p3 + coenzyme a + cervonic acid, c22:6 n-3 => amp c10h12n5o7p + diphosphate + cervonyl coenzyme a  (cytosol)
   Genes: Acsl3 or Acsl1

1361. acyl-coenzyme A thioesterase (n-C22:6CoA) (HMR_0378)
   h2o + cervonyl coenzyme a => proton + coenzyme a + cervonic acid, c22:6 n-3  (cytosol)
   Genes: Acot7 or Acot11 or Acot13 or LOC100773433

1362. fatty-acid--CoA ligase (FACOAL244_1)
   atp c10h12n5o13p3 + coenzyme a + tetracosatetraenoic acid n-6 => amp c10h12n5o7p + diphosphate + tetracosatetraenoyl coenzyme a  (cytosol)
   Genes: Slc27a1 or Slc27a2 or Slc27a3 or Slc27a4 or Slc27a5 or Slc27a6

1363. Palmitoyl Coenzyme A Hydrolase (HMR_0418)
   h2o + tetracosatetraenoyl coenzyme a => proton + coenzyme a + tetracosatetraenoic acid n-6  (cytosol)
   Genes: LOC100753222 or LOC100753824 or Acot7 or Baat or LOC100756541 or Them5 or Them4 or LOC100772859 or LOC100773433 or LOC118238884

1364. fatty-acid--CoA ligase (FACOAL245_1)
   atp c10h12n5o13p3 + coenzyme a + tetracosapentaenoic acid, n-6 => amp c10h12n5o7p + diphosphate + tetracosapentaenoyl coenzyme a, n-6  (cytosol)
   Genes: Slc27a1 or Slc27a2 or Slc27a3 or Slc27a4 or Slc27a5 or Slc27a6

1365. Palmitoyl Coenzyme A Hydrolase (HMR_0422)
   h2o + tetracosapentaenoyl coenzyme a, n-6 => proton + coenzyme a + tetracosapentaenoic acid, n-6  (cytosol)
   Genes: LOC100753222 or LOC100753824 or Acot7 or Baat or LOC100756541 or Them5 or Them4 or LOC100772859 or LOC100773433 or LOC118238884

1366. fatty-acid--CoA ligase (FACOAL245_2)
   atp c10h12n5o13p3 + coenzyme a + tetracosapentaenoic acid, n-3 => amp c10h12n5o7p + diphosphate + tetracosapentaenoyl coenzyme a, n-3  (cytosol)
   Genes: Slc27a1 or Slc27a2 or Slc27a3 or Slc27a4 or Slc27a5 or Slc27a6

1367. Palmitoyl Coenzyme A Hydrolase (HMR_0370)
   h2o + tetracosapentaenoyl coenzyme a, n-3 => proton + coenzyme a + tetracosapentaenoic acid, n-3  (cytosol)
   Genes: LOC100753222 or LOC100753824 or Acot7 or Baat or LOC100756541 or Them5 or Them4 or LOC100772859 or LOC100773433 or LOC118238884

1368. fatty-acid--CoA ligase (FACOAL246_1)
   atp c10h12n5o13p3 + coenzyme a + tetracosahexaenoic acid, n-3 => amp c10h12n5o7p + diphosphate + tetracosahexaenoyl coenzyme a  (cytosol)
   Genes: Slc27a1 or Slc27a2 or Slc27a3 or Slc27a4 or Slc27a5 or Slc27a6

1369. Palmitoyl Coenzyme A Hydrolase (HMR_0374)
   h2o + tetracosahexaenoyl coenzyme a => proton + coenzyme a + tetracosahexaenoic acid, n-3  (cytosol)
   Genes: LOC100753222 or LOC100753824 or Acot7 or Baat or LOC100756541 or Them5 or Them4 or LOC100772859 or LOC100773433 or LOC118238884

1370. Long-Chain-Fatty-Acid Coenzyme A Ligase (HMR_0241)
   atp c10h12n5o13p3 + coenzyme a + 10z-heptadecenoic acid <=> amp c10h12n5o7p + diphosphate + 10z-heptadecenoyl coenzyme a  (cytosol)
   Genes: Acsl4 or Acsbg1 or Acsl3 or Acsbg2 or Slc27a2 or Acsl1 or Acsl6 or Acsl5

1371. Palmitoyl Coenzyme A Hydrolase (HMR_0242)
   h2o + 10z-heptadecenoyl coenzyme a => proton + coenzyme a + 10z-heptadecenoic acid  (cytosol)
   Genes: LOC100753222 or LOC100753824 or Acot7 or Baat or LOC100756541 or Them5 or Them4 or LOC100772859 or LOC100773433 or LOC118238884

1372. Long-Chain-Fatty-Acid Coenzyme A Ligase (HMR_0245)
   atp c10h12n5o13p3 + coenzyme a + 9z-heptadecenoic acid <=> amp c10h12n5o7p + diphosphate + 9z-heptadecenoyl coenzyme a  (cytosol)
   Genes: Acsl4 or Acsbg1 or Acsl3 or Acsbg2 or Slc27a2 or Acsl1 or Acsl6 or Acsl5

1373. Palmitoyl Coenzyme A Hydrolase (HMR_0246)
   h2o + 9z-heptadecenoyl coenzyme a => proton + coenzyme a + 9z-heptadecenoic acid  (cytosol)
   Genes: LOC100753222 or LOC100753824 or Acot7 or Baat or LOC100756541 or Them5 or Them4 or LOC100772859 or LOC100773433 or LOC118238884

1374. Long-Chain-Fatty-Acid Coenzyme A Ligase (HMR_0327)
   atp c10h12n5o13p3 + coenzyme a + tricosanoic acid <=> amp c10h12n5o7p + diphosphate + tricosanoyl coenzyme a  (cytosol)
   Genes: Acsl4 or Acsbg1 or Acsl3 or Acsbg2 or Slc27a2 or Acsl1 or Acsl6 or Acsl5

1375. Palmitoyl Coenzyme A Hydrolase (HMR_0328)
   h2o + tricosanoyl coenzyme a => proton + coenzyme a + tricosanoic acid  (cytosol)
   Genes: LOC100753222 or LOC100753824 or Acot7 or Baat or LOC100756541 or Them5 or Them4 or LOC100772859 or LOC100773433 or LOC118238884

1376. Long-Chain-Fatty-Acid Coenzyme A Ligase (HMR_0429)
   atp c10h12n5o13p3 + coenzyme a + 11z,14z-eicosadienoic acid <=> amp c10h12n5o7p + diphosphate + cis,cis-11,14-eicosadienoyl-coa  (cytosol)
   Genes: Acsl4 or Acsbg1 or Acsl3 or Acsbg2 or Slc27a2 or Acsl1 or Acsl6 or Acsl5

1377. Palmitoyl Coenzyme A Hydrolase (HMR_0430)
   h2o + cis,cis-11,14-eicosadienoyl-coa => proton + coenzyme a + 11z,14z-eicosadienoic acid  (cytosol)
   Genes: LOC100753222 or LOC100753824 or Acot7 or Baat or LOC100756541 or Them5 or Them4 or LOC100772859 or LOC100773433 or LOC118238884